v4.1.2 (JBiaggi/GECKO): Reactions with no subsystem (part 8 of 14)
Organism: Yarrowia lipolytica
2514 reactions and 838 genes.

1063. CDP transport (reversible) (y001675_REV)
   CDP [nucleus] -> CDP [cytoplasm]
   Note: Modeling reaction required for intercellular transport, gene unknown

1064. CDP transport, cytoplasm-ER membrane (y003539)
   CDP [cytoplasm] -> CDP [endoplasmic reticulum membrane]
   Note: Modeling reaction required for intercellular transport, gene unknown

1065. CDP transport, cytoplasm-ER membrane (reversible) (y003539_REV)
   CDP [endoplasmic reticulum membrane] -> CDP [cytoplasm]
   Note: Modeling reaction required for intercellular transport, gene unknown

1066. cytidylate kinase (dCMP) (y001704)
   0.0905441 prot_Q6C2B0 + ATP + dCMP -> ADP + dCDP  (cytoplasm)
   Genes: YALI0F09339g
   Note: Reaction included due to orthology with S. cerevisiae gene

1067. cytidylate kinase (dCMP) (reversible) (y001704_REV)
   0.0161213 prot_Q6C2B0 + ADP + dCDP -> ATP + dCMP  (cytoplasm)
   Genes: YALI0F09339g
   Note: Reaction included due to orthology with S. cerevisiae gene

1068. dCDP transport (y001721)
   dCDP [cytoplasm] -> dCDP [nucleus]
   Note: Modeling reaction required for intercellular transport, gene unknown

1069. dCDP transport (reversible) (y001721_REV)
   dCDP [nucleus] -> dCDP [cytoplasm]
   Note: Modeling reaction required for intercellular transport, gene unknown

1070. deoxyadenylate kinase (y001729)
   0.0161213 prot_Q6C2B0 + ATP + dAMP -> ADP + dADP  (cytoplasm)
   Genes: YALI0F09339g
   Note: Identified by MENECO to produce biomass components

1071. dADP transport (y001720)
   dADP [cytoplasm] -> dADP [nucleus]
   Note: Modeling reaction required for intercellular transport, gene unknown

1072. dADP transport (reversible) (y001720_REV)
   dADP [nucleus] -> dADP [cytoplasm]
   Note: Modeling reaction required for intercellular transport, gene unknown

1073. deoxyadenylate kinase (reversible) (y001729_REV)
   0.0161213 prot_Q6C2B0 + ADP + dADP -> ATP + dAMP  (cytoplasm)
   Genes: YALI0F09339g
   Note: Identified by MENECO to produce biomass components

1074. usage_prot_Q6C2B3
   prot_pool -> prot_Q6C2B3  (cytoplasm)
   Genes: YALI0F09273g

1075. usage_prot_Q6C2B4
   prot_pool -> prot_Q6C2B4  (cytoplasm)
   Genes: YALI0F09251g

1076. usage_prot_Q6C2B5
   prot_pool -> prot_Q6C2B5  (cytoplasm)
   Genes: YALI0F09229g

1077. usage_prot_Q6C2C1
   prot_pool -> prot_Q6C2C1  (cytoplasm)
   Genes: YALI0F09097g

1078. usage_prot_Q6C2D8
   prot_pool -> prot_Q6C2D8  (cytoplasm)
   Genes: YALI0F08723g

1079. usage_prot_Q6C2D9
   -> prot_Q6C2D9  (cytoplasm)
   Genes: YALI0F08701g

1080. usage_prot_Q6C2E3
   -> prot_Q6C2E3  (cytoplasm)
   Genes: YALI0F08613g

1081. usage_prot_Q6C2F2
   prot_pool -> prot_Q6C2F2  (cytoplasm)
   Genes: YALI0F08415g

1082. usage_prot_Q6C2F8
   prot_pool -> prot_Q6C2F8  (cytoplasm)
   Genes: YALI0F08283g

1083. usage_prot_Q6C2F9
   prot_pool -> prot_Q6C2F9  (cytoplasm)
   Genes: YALI0F08217g

1084. usage_prot_Q6C2G0
   prot_pool -> prot_Q6C2G0  (cytoplasm)
   Genes: YALI0F08195g

1085. hydrogen peroxide reductase (thioredoxin) (y000551), EC 1.11.1.15
   9.2232e-06 prot_Q6C2G0 [cytoplasm] + 3.70458e-06 prot_Q6C399 [cytoplasm] + hydrogen peroxide [mitochondrion] + TRX1 [mitochondrion] -> 2 H2O [mitochondrion] + TRX1 disulphide [mitochondrion]
   Genes: YALI0F08195g and YALI0F01496g
   Evidence: PMID 10821871
   Note: Reaction included due to orthology and bidirectional BLAST with S. cerevisiae gene, added by getModelFromHomology, manual curated grRules

1086. usage_prot_Q6C2H6
   prot_pool -> prot_Q6C2H6  (cytoplasm)
   Genes: YALI0F07821g

1087. usage_prot_Q6C2I1
   prot_pool -> prot_Q6C2I1  (cytoplasm)
   Genes: YALI0F07711g

1088. usage_prot_Q6C2K7
   prot_pool -> prot_Q6C2K7  (cytoplasm)
   Genes: YALI0F07062g

1089. putrescine transport (y001251_EXP_2)
   14.7659 prot_Q6C2K7 [cytoplasm] + H+ [cytoplasm] + putrescine [extracellular] -> H+ [extracellular] + putrescine [cytoplasm]
   Genes: YALI0F07062g
   Evidence: PMID 9920864
   Note: Reaction included due to orthology with S. cerevisiae gene, added by getModelFromHomology

1090. putrescine transport (reversible) (y001251_REV_EXP_1)
   3.03513 prot_Q6CGW3 [cytoplasm] + H+ [extracellular] + putrescine [cytoplasm] -> H+ [cytoplasm] + putrescine [extracellular]
   Genes: YALI0A15576g
   Evidence: PMID 9920864
   Note: Reaction included due to orthology with S. cerevisiae gene, added by getModelFromHomology

1091. putrescine transport (y001251_EXP_1)
   3.03513 prot_Q6CGW3 [cytoplasm] + H+ [cytoplasm] + putrescine [extracellular] -> H+ [extracellular] + putrescine [cytoplasm]
   Genes: YALI0A15576g
   Evidence: PMID 9920864
   Note: Reaction included due to orthology with S. cerevisiae gene, added by getModelFromHomology

1092. putrescine transport (reversible) (y001251_REV_EXP_2)
   14.7659 prot_Q6C2K7 [cytoplasm] + H+ [extracellular] + putrescine [cytoplasm] -> H+ [cytoplasm] + putrescine [extracellular]
   Genes: YALI0F07062g
   Evidence: PMID 9920864
   Note: Reaction included due to orthology with S. cerevisiae gene, added by getModelFromHomology

1093. putrescine transport (y001252_EXP_1)
   3.03513 prot_Q6CGW3 [cytoplasm] + H+ [vacuole] + putrescine [cytoplasm] -> H+ [cytoplasm] + putrescine [vacuole]
   Genes: YALI0A15576g
   Evidence: PMID 11171066
   Note: Reaction included due to orthology with S. cerevisiae gene, added by getModelFromHomology

1094. putrescine transport (reversible) (y001252_REV_EXP_1)
   3.03513 prot_Q6CGW3 [cytoplasm] + H+ [cytoplasm] + putrescine [vacuole] -> H+ [vacuole] + putrescine [cytoplasm]
   Genes: YALI0A15576g
   Evidence: PMID 11171066
   Note: Reaction included due to orthology with S. cerevisiae gene, added by getModelFromHomology

1095. putrescine transport (y001252_EXP_2)
   14.7659 prot_Q6C2K7 [cytoplasm] + H+ [vacuole] + putrescine [cytoplasm] -> H+ [cytoplasm] + putrescine [vacuole]
   Genes: YALI0F07062g
   Evidence: PMID 11171066
   Note: Reaction included due to orthology with S. cerevisiae gene, added by getModelFromHomology

1096. putrescine transport (reversible) (y001252_REV_EXP_2)
   14.7659 prot_Q6C2K7 [cytoplasm] + H+ [cytoplasm] + putrescine [vacuole] -> H+ [vacuole] + putrescine [cytoplasm]
   Genes: YALI0F07062g
   Evidence: PMID 11171066
   Note: Reaction included due to orthology with S. cerevisiae gene, added by getModelFromHomology

1097. spermine transport (y001262_EXP_3)
   32.0132 prot_Q6C2K7 [cytoplasm] + H+ [cytoplasm] + spermine [extracellular] -> H+ [extracellular] + spermine [cytoplasm]
   Genes: YALI0F07062g
   Evidence: PMID 9920864
   Note: Reaction included due to orthology with S. cerevisiae gene, added by getModelFromHomology

1098. spermine transport (reversible) (y001262_REV_EXP_1)
   2.72322 prot_Q6CGW3 [cytoplasm] + H+ [extracellular] + spermine [cytoplasm] -> H+ [cytoplasm] + spermine [extracellular]
   Genes: YALI0A15576g
   Evidence: PMID 9920864
   Note: Reaction included due to orthology with S. cerevisiae gene, added by getModelFromHomology

1099. spermine transport (y001262_EXP_1)
   2.72322 prot_Q6CGW3 [cytoplasm] + H+ [cytoplasm] + spermine [extracellular] -> H+ [extracellular] + spermine [cytoplasm]
   Genes: YALI0A15576g
   Evidence: PMID 9920864
   Note: Reaction included due to orthology with S. cerevisiae gene, added by getModelFromHomology

1100. spermine transport (reversible) (y001262_REV_EXP_2)
   54.5189 prot_Q6CDU4 [cytoplasm] + H+ [extracellular] + spermine [cytoplasm] -> H+ [cytoplasm] + spermine [extracellular]
   Genes: YALI0B21142g
   Evidence: PMID 9920864
   Note: Reaction included due to orthology with S. cerevisiae gene, added by getModelFromHomology

1101. spermine transport (y001262_EXP_2)
   54.5189 prot_Q6CDU4 [cytoplasm] + H+ [cytoplasm] + spermine [extracellular] -> H+ [extracellular] + spermine [cytoplasm]
   Genes: YALI0B21142g
   Evidence: PMID 9920864
   Note: Reaction included due to orthology with S. cerevisiae gene, added by getModelFromHomology

1102. spermine transport (reversible) (y001262_REV_EXP_3)
   32.0132 prot_Q6C2K7 [cytoplasm] + H+ [extracellular] + spermine [cytoplasm] -> H+ [cytoplasm] + spermine [extracellular]
   Genes: YALI0F07062g
   Evidence: PMID 9920864
   Note: Reaction included due to orthology with S. cerevisiae gene, added by getModelFromHomology

1103. spermine transport (y001263_EXP_1)
   2.72322 prot_Q6CGW3 [cytoplasm] + H+ [vacuole] + spermine [cytoplasm] -> H+ [cytoplasm] + spermine [vacuole]
   Genes: YALI0A15576g
   Evidence: PMID 11171066
   Note: Reaction included due to orthology with S. cerevisiae gene, added by getModelFromHomology

1104. spermine transport (reversible) (y001263_REV_EXP_1)
   2.72322 prot_Q6CGW3 [cytoplasm] + H+ [cytoplasm] + spermine [vacuole] -> H+ [vacuole] + spermine [cytoplasm]
   Genes: YALI0A15576g
   Evidence: PMID 11171066
   Note: Reaction included due to orthology with S. cerevisiae gene, added by getModelFromHomology

1105. spermine transport (y001263_EXP_2)
   54.5189 prot_Q6CDU4 [cytoplasm] + H+ [vacuole] + spermine [cytoplasm] -> H+ [cytoplasm] + spermine [vacuole]
   Genes: YALI0B21142g
   Evidence: PMID 11171066
   Note: Reaction included due to orthology with S. cerevisiae gene, added by getModelFromHomology

1106. spermine transport (reversible) (y001263_REV_EXP_2)
   54.5189 prot_Q6CDU4 [cytoplasm] + H+ [cytoplasm] + spermine [vacuole] -> H+ [vacuole] + spermine [cytoplasm]
   Genes: YALI0B21142g
   Evidence: PMID 11171066
   Note: Reaction included due to orthology with S. cerevisiae gene, added by getModelFromHomology

1107. spermine transport (y001263_EXP_3)
   32.0132 prot_Q6C2K7 [cytoplasm] + H+ [vacuole] + spermine [cytoplasm] -> H+ [cytoplasm] + spermine [vacuole]
   Genes: YALI0F07062g
   Evidence: PMID 11171066
   Note: Reaction included due to orthology with S. cerevisiae gene, added by getModelFromHomology

1108. spermine transport (reversible) (y001263_REV_EXP_3)
   32.0132 prot_Q6C2K7 [cytoplasm] + H+ [cytoplasm] + spermine [vacuole] -> H+ [vacuole] + spermine [cytoplasm]
   Genes: YALI0F07062g
   Evidence: PMID 11171066
   Note: Reaction included due to orthology with S. cerevisiae gene, added by getModelFromHomology

1109. usage_prot_Q6C2L0
   prot_pool -> prot_Q6C2L0  (cytoplasm)
   Genes: YALI0F06974g

1110. usage_prot_Q6C2L4
   prot_pool -> prot_Q6C2L4  (cytoplasm)
   Genes: YALI0F06842g

1111. pantothenate transport (y001241)
   3.4315 prot_Q6C2L4 [cytoplasm] + (R)-pantothenate [extracellular] + H+ [extracellular] -> (R)-pantothenate [cytoplasm] + H+ [cytoplasm]
   Genes: YALI0F06842g
   Note: Reaction included due to bidirectional BLAST with S. cerevisiae gene, added by getModelFromHomology

1112. pantothenate transport (reversible) (y001241_REV)
   3.4315 prot_Q6C2L4 [cytoplasm] + (R)-pantothenate [cytoplasm] + H+ [cytoplasm] -> (R)-pantothenate [extracellular] + H+ [extracellular]
   Genes: YALI0F06842g
   Note: Reaction included due to bidirectional BLAST with S. cerevisiae gene, added by getModelFromHomology

1113. usage_prot_Q6C2L5
   prot_pool -> prot_Q6C2L5  (cytoplasm)
   Genes: YALI0F06820g

1114. usage_prot_Q6C2M0
   prot_pool -> prot_Q6C2M0  (cytoplasm)
   Genes: YALI0F06710g

1115. usage_prot_Q6C2M6
   prot_pool -> prot_Q6C2M6  (cytoplasm)
   Genes: YALI0F06578g

1116. usage_prot_Q6C2N1
   prot_pool -> prot_Q6C2N1  (cytoplasm)
   Genes: YALI0F06468g

1117. usage_prot_Q6C2N3
   prot_pool -> prot_Q6C2N3  (cytoplasm)
   Genes: YALI0F06424g

1118. usage_prot_Q6C2Q4
   prot_pool -> prot_Q6C2Q4  (cytoplasm)
   Genes: YALI0F05984g

1119. usage_prot_Q6C2Q5
   prot_pool -> prot_Q6C2Q5  (cytoplasm)
   Genes: YALI0F05962g

1120. usage_prot_Q6C2Q9
   prot_pool -> prot_Q6C2Q9  (cytoplasm)
   Genes: YALI0F05874g

1121. usage_prot_Q6C2S1
   prot_pool -> prot_Q6C2S1  (cytoplasm)
   Genes: YALI0F05632g

1122. usage_prot_Q6C2S2
   prot_pool -> prot_Q6C2S2  (cytoplasm)
   Genes: YALI0F05610g

1123. usage_prot_Q6C2S7
   prot_pool -> prot_Q6C2S7  (cytoplasm)
   Genes: YALI0F05500g

1124. CTP transport (y001130)
   0.365941 prot_Q6C2S7 [cytoplasm] + CMP [mitochondrion] + CTP [cytoplasm] + H+ [cytoplasm] -> CMP [cytoplasm] + CTP [mitochondrion] + H+ [mitochondrion]
   Genes: YALI0F05500g
   Evidence: PMID 16844075
   Note: Reaction included due to orthology and bidirectional BLAST with S. cerevisiae gene, added by getModelFromHomology

1125. CTP transport, mitochondrion-mitochondrial membrane (y003960)
   CTP [mitochondrion] -> CTP [mitochondrial membrane]
   Note: Modeling reaction required for intercellular transport, gene unknown

1126. CTP transport, mitochondrion-mitochondrial membrane (reversible) (y003960_REV)
   CTP [mitochondrial membrane] -> CTP [mitochondrion]
   Note: Modeling reaction required for intercellular transport, gene unknown

1127. CTP/CMP antiport (y001131)
   0.365941 prot_Q6C2S7 [cytoplasm] + CMP [mitochondrion] + CTP [cytoplasm] + 2 H+ [cytoplasm] -> CMP [cytoplasm] + CTP [mitochondrion] + 2 H+ [mitochondrion]
   Genes: YALI0F05500g
   Evidence: PMID 16194150
   Note: Reaction included due to orthology and bidirectional BLAST with S. cerevisiae gene, added by getModelFromHomology

1128. UTP transport (y001275)
   0.29679 prot_Q6C2S7 [cytoplasm] + FMN [mitochondrion] + H+ [cytoplasm] + UMP [mitochondrion] + UTP [cytoplasm] -> FMN [cytoplasm] + H+ [mitochondrion] + UMP [cytoplasm] + UTP [mitochondrion]
   Genes: YALI0F05500g
   Evidence: PMID 16844075
   Note: Reaction included due to orthology and bidirectional BLAST with S. cerevisiae gene, added by getModelFromHomology

1129. UMP transport (y002089)
   UMP [cytoplasm] -> UMP [nucleus]
   Note: Modeling reaction required for intercellular transport, gene unknown

1130. UMP transport (reversible) (y002089_REV)
   UMP [nucleus] -> UMP [cytoplasm]
   Note: Modeling reaction required for intercellular transport, gene unknown

1131. UTP/UMP antiport (y001276)
   0.610281 prot_Q6C2S7 [cytoplasm] + 2 H+ [cytoplasm] + UMP [mitochondrion] + UTP [cytoplasm] -> 2 H+ [mitochondrion] + UMP [cytoplasm] + UTP [mitochondrion]
   Genes: YALI0F05500g
   Evidence: PMID 16194150
   Note: Reaction included due to orthology and bidirectional BLAST with S. cerevisiae gene, added by getModelFromHomology

1132. usage_prot_Q6C2T9
   -> prot_Q6C2T9  (cytoplasm)
   Genes: YALI0F05214g

1133. usage_prot_Q6C2U0
   -> prot_Q6C2U0  (cytoplasm)
   Genes: YALI0F05192g

1134. usage_prot_Q6C2U7
   prot_pool -> prot_Q6C2U7  (cytoplasm)
   Genes: YALI0F05038g

1135. usage_prot_Q6C2V6
   -> prot_Q6C2V6  (cytoplasm)
   Genes: YALI0F04774g

1136. usage_prot_Q6C2W9
   prot_pool -> prot_Q6C2W9  (cytoplasm)
   Genes: YALI0F04444g

1137. usage_prot_Q6C2X2
   prot_pool -> prot_Q6C2X2  (cytoplasm)
   Genes: YALI0F04378g

1138. usage_prot_Q6C2Y0
   prot_pool -> prot_Q6C2Y0  (cytoplasm)
   Genes: YALI0F04169g

1139. usage_prot_Q6C2Y3
   prot_pool -> prot_Q6C2Y3  (cytoplasm)
   Genes: YALI0F04103g

1140. usage_prot_Q6C2Y4
   prot_pool -> prot_Q6C2Y4  (cytoplasm)
   Genes: YALI0F04095g

1141. usage_prot_Q6C2Y8
   prot_pool -> prot_Q6C2Y8  (cytoplasm)
   Genes: YALI0F04015g

1142. usage_prot_Q6C307
   prot_pool -> prot_Q6C307  (cytoplasm)
   Genes: YALI0F03597g

1143. usage_prot_Q6C309
   prot_pool -> prot_Q6C309  (cytoplasm)
   Genes: YALI0F03567g

1144. usage_prot_Q6C325
   prot_pool -> prot_Q6C325  (cytoplasm)
   Genes: YALI0F03201g

1145. usage_prot_Q6C326
   -> prot_Q6C326  (cytoplasm)
   Genes: YALI0F03179g

1146. usage_prot_Q6C336
   prot_pool -> prot_Q6C336  (cytoplasm)
   Genes: YALI0F02937g

1147. lysoPI acyltransferase, ER membrane (y102462), EC 2.3.-.-
   sn-2-acyl-1-lysophosphatidylinositol [endoplasmic reticulum membrane] + acyl-CoA [endoplasmic reticulum membrane] + 0.870064 prot_Q6C336 [cytoplasm] -> 1-phosphatidyl-1D-myo-inositol [endoplasmic reticulum membrane] + coenzyme A [endoplasmic reticulum membrane]
   Genes: YALI0F02937g
   Evidence: PMID 22345606
   Note: Reaction included due to bidirectional BLAST with S. cerevisiae gene, collapsed lipid metabolism

1148. lysoPI acyltransferase, ER membrane (reversible) (y102462_REV), EC 2.3.-.-
   1-phosphatidyl-1D-myo-inositol [endoplasmic reticulum membrane] + 0.39284 prot_Q6C336 [cytoplasm] + coenzyme A [endoplasmic reticulum membrane] -> sn-2-acyl-1-lysophosphatidylinositol [endoplasmic reticulum membrane] + acyl-CoA [endoplasmic reticulum membrane]
   Genes: YALI0F02937g
   Evidence: PMID 22345606
   Note: Reaction included due to bidirectional BLAST with S. cerevisiae gene, collapsed lipid metabolism

1149. 1-acyl-sn-gylcerol-3-phosphate acyltransferase (y000008_EXP_1), EC 2.3.1.51
   acyl-CoA [endoplasmic reticulum membrane] + 1-acyl-sn-glycerol 3-phosphate [endoplasmic reticulum membrane] + 0.61254 prot_Q6C5D5 [cytoplasm] -> phosphatidate [endoplasmic reticulum membrane] + coenzyme A [endoplasmic reticulum membrane]
   Genes: YALI0E18964g
   Note: Reaction included due to bidirectional BLAST with S. cerevisiae gene, collapsed lipid metabolism

1150. usage_prot_Q6C338
   -> prot_Q6C338  (cytoplasm)
   Genes: YALI0F02893g

1151. usage_prot_Q6C340
   prot_pool -> prot_Q6C340  (cytoplasm)
   Genes: YALI0F02849g

1152. usage_prot_Q6C350
   prot_pool -> prot_Q6C350  (cytoplasm)
   Genes: YALI0F02629g

1153. usage_prot_Q6C354
   -> prot_Q6C354  (cytoplasm)
   Genes: YALI0F02497g

1154. usage_prot_Q6C363
   prot_pool -> prot_Q6C363  (cytoplasm)
   Genes: YALI0F02299g

1155. usage_prot_Q6C387
   prot_pool -> prot_Q6C387  (cytoplasm)
   Genes: YALI0F01771g

1156. usage_prot_Q6C391
   prot_pool -> prot_Q6C391  (cytoplasm)
   Genes: YALI0F01672g

1157. usage_prot_Q6C399
   -> prot_Q6C399  (cytoplasm)
   Genes: YALI0F01496g

1158. usage_prot_Q6C3A8
   prot_pool -> prot_Q6C3A8  (cytoplasm)
   Genes: YALI0F01210g

1159. water diffusion (y001277)
   0.57363 prot_Q6C3A8 [cytoplasm] + H2O [extracellular] -> H2O [cytoplasm]
   Genes: YALI0F01210g
   Evidence: PMID 9765289
   Note: Reaction included due to bidirectional BLAST with S. cerevisiae gene, added by getModelFromHomology

1160. water diffusion (reversible) (y001277_REV)
   0.00058891 prot_Q6C3A8 [cytoplasm] + H2O [cytoplasm] -> H2O [extracellular]
   Genes: YALI0F01210g
   Evidence: PMID 9765289
   Note: Reaction included due to bidirectional BLAST with S. cerevisiae gene, added by getModelFromHomology

1161. usage_prot_Q6C3B4
   prot_pool -> prot_Q6C3B4  (cytoplasm)
   Genes: YALI0F01078g

1162. 4-aminobutyrate transport (y001101_EXP_9)
   7.11826 prot_Q6C3B4 [cytoplasm] + gamma-aminobutyrate [extracellular] + H+ [extracellular] -> gamma-aminobutyrate [cytoplasm] + H+ [cytoplasm]
   Genes: YALI0F01078g
   Note: Reaction included due to orthology and bidirectional BLAST with S. cerevisiae gene, added by getModelFromHomology

1163. 4-aminobutyrate transport (y001608)
   gamma-aminobutyrate [cytoplasm] -> gamma-aminobutyrate [mitochondrion]
   Note: Modeling reaction required for intercellular transport, gene unknown

1164. 4-aminobutyrate transport (reversible) (y001608_REV)
   gamma-aminobutyrate [mitochondrion] -> gamma-aminobutyrate [cytoplasm]
   Note: Modeling reaction required for intercellular transport, gene unknown

1165. 5-aminolevulinate transport (y001102_EXP_7)
   7.33258 prot_Q6C3B4 [cytoplasm] + 5-aminolevulinate [extracellular] + H+ [extracellular] -> 5-aminolevulinate [cytoplasm] + H+ [cytoplasm]
   Genes: YALI0F01078g
   Note: Reaction included due to orthology and bidirectional BLAST with S. cerevisiae gene, added by getModelFromHomology

1166. 5-aminolevulinate transport (y001622)
   5-aminolevulinate [cytoplasm] -> 5-aminolevulinate [mitochondrion]
   Note: Modeling reaction required for intercellular transport, gene unknown

1167. 5-aminolevulinate transport (reversible) (y001622_REV)
   5-aminolevulinate [mitochondrion] -> 5-aminolevulinate [cytoplasm]
   Note: Modeling reaction required for intercellular transport, gene unknown

1168. 8-Amino-7-oxononanoate transport (y001104_EXP_1)
   9.5794 prot_Q6C3B4 [cytoplasm] + 8-amino-7-oxononanoate [extracellular] + H+ [extracellular] -> 8-amino-7-oxononanoate [cytoplasm] + H+ [cytoplasm]
   Genes: YALI0F01078g
   Evidence: PMID 10333520
   Note: Reaction curated in iYali4.0

1169. 8-Amino-7-oxononanoate transport (reversible) (y001104_REV_EXP_1)
   8-amino-7-oxononanoate [cytoplasm] + 9.5794 prot_Q6C3B4 [cytoplasm] + H+ [cytoplasm] -> 8-amino-7-oxononanoate [extracellular] + H+ [extracellular]
   Genes: YALI0F01078g
   Evidence: PMID 10333520
   Note: Reaction curated in iYali4.0

1170. 8-Amino-7-oxononanoate transport (y001104_EXP_2)
   3.7611 prot_Q6CGG5 [cytoplasm] + 8-amino-7-oxononanoate [extracellular] + H+ [extracellular] -> 8-amino-7-oxononanoate [cytoplasm] + H+ [cytoplasm]
   Genes: YALI0A19558g
   Evidence: PMID 10333520
   Note: Reaction curated in iYali4.0

1171. 8-Amino-7-oxononanoate transport (reversible) (y001104_REV_EXP_2)
   8-amino-7-oxononanoate [cytoplasm] + 3.7611 prot_Q6CGG5 [cytoplasm] + H+ [cytoplasm] -> 8-amino-7-oxononanoate [extracellular] + H+ [extracellular]
   Genes: YALI0A19558g
   Evidence: PMID 10333520
   Note: Reaction curated in iYali4.0

1172. 8-Amino-7-oxononanoate transport (y001104_EXP_3)
   3.3324 prot_Q6C6Q5 [cytoplasm] + 8-amino-7-oxononanoate [extracellular] + H+ [extracellular] -> 8-amino-7-oxononanoate [cytoplasm] + H+ [cytoplasm]
   Genes: YALI0E07205g
   Evidence: PMID 10333520
   Note: Reaction curated in iYali4.0

1173. 8-Amino-7-oxononanoate transport (reversible) (y001104_REV_EXP_3)
   8-amino-7-oxononanoate [cytoplasm] + 3.3324 prot_Q6C6Q5 [cytoplasm] + H+ [cytoplasm] -> 8-amino-7-oxononanoate [extracellular] + H+ [extracellular]
   Genes: YALI0E07205g
   Evidence: PMID 10333520
   Note: Reaction curated in iYali4.0

1174. 8-Amino-7-oxononanoate transport (y001104_EXP_4)
   0.802764 prot_Q6C8R1 [cytoplasm] + 8-amino-7-oxononanoate [extracellular] + H+ [extracellular] -> 8-amino-7-oxononanoate [cytoplasm] + H+ [cytoplasm]
   Genes: YALI0D17688g
   Evidence: PMID 10333520
   Note: Reaction curated in iYali4.0

1175. 8-Amino-7-oxononanoate transport (reversible) (y001104_REV_EXP_4)
   8-amino-7-oxononanoate [cytoplasm] + 0.802764 prot_Q6C8R1 [cytoplasm] + H+ [cytoplasm] -> 8-amino-7-oxononanoate [extracellular] + H+ [extracellular]
   Genes: YALI0D17688g
   Evidence: PMID 10333520
   Note: Reaction curated in iYali4.0

1176. 8-Amino-7-oxononanoate transport (y001104_EXP_5)
   0.727152 prot_Q6CHZ3 [cytoplasm] + 8-amino-7-oxononanoate [extracellular] + H+ [extracellular] -> 8-amino-7-oxononanoate [cytoplasm] + H+ [cytoplasm]
   Genes: YALI0A03135g
   Evidence: PMID 10333520
   Note: Reaction curated in iYali4.0

1177. 8-Amino-7-oxononanoate transport (reversible) (y001104_REV_EXP_5)
   8-amino-7-oxononanoate [cytoplasm] + 0.727152 prot_Q6CHZ3 [cytoplasm] + H+ [cytoplasm] -> 8-amino-7-oxononanoate [extracellular] + H+ [extracellular]
   Genes: YALI0A03135g
   Evidence: PMID 10333520
   Note: Reaction curated in iYali4.0

1178. 8-Amino-7-oxononanoate transport (y001104_EXP_6)
   0.483515 prot_Q6CAR8 [cytoplasm] + 8-amino-7-oxononanoate [extracellular] + H+ [extracellular] -> 8-amino-7-oxononanoate [cytoplasm] + H+ [cytoplasm]
   Genes: YALI0D00495g
   Evidence: PMID 10333520
   Note: Reaction curated in iYali4.0

1179. 8-Amino-7-oxononanoate transport (reversible) (y001104_REV_EXP_6)
   8-amino-7-oxononanoate [cytoplasm] + 0.483515 prot_Q6CAR8 [cytoplasm] + H+ [cytoplasm] -> 8-amino-7-oxononanoate [extracellular] + H+ [extracellular]
   Genes: YALI0D00495g
   Evidence: PMID 10333520
   Note: Reaction curated in iYali4.0

1180. 8-Amino-7-oxononanoate transport (y001104_EXP_7)
   0.995021 prot_Q6C5G9 [cytoplasm] + 8-amino-7-oxononanoate [extracellular] + H+ [extracellular] -> 8-amino-7-oxononanoate [cytoplasm] + H+ [cytoplasm]
   Genes: YALI0E18139g
   Evidence: PMID 10333520
   Note: Reaction curated in iYali4.0

1181. 8-Amino-7-oxononanoate transport (reversible) (y001104_REV_EXP_7)
   8-amino-7-oxononanoate [cytoplasm] + 0.995021 prot_Q6C5G9 [cytoplasm] + H+ [cytoplasm] -> 8-amino-7-oxononanoate [extracellular] + H+ [extracellular]
   Genes: YALI0E18139g
   Evidence: PMID 10333520
   Note: Reaction curated in iYali4.0

1182. 8-Amino-7-oxononanoate transport (y001104_EXP_8)
   9.39915 prot_Q6CHL8 [cytoplasm] + 8-amino-7-oxononanoate [extracellular] + H+ [extracellular] -> 8-amino-7-oxononanoate [cytoplasm] + H+ [cytoplasm]
   Genes: YALI0A07579g
   Evidence: PMID 10333520
   Note: Reaction curated in iYali4.0

1183. 8-Amino-7-oxononanoate transport (reversible) (y001104_REV_EXP_8)
   8-amino-7-oxononanoate [cytoplasm] + 9.39915 prot_Q6CHL8 [cytoplasm] + H+ [cytoplasm] -> 8-amino-7-oxononanoate [extracellular] + H+ [extracellular]
   Genes: YALI0A07579g
   Evidence: PMID 10333520
   Note: Reaction curated in iYali4.0

1184. usage_prot_Q6C3E0
   -> prot_Q6C3E0  (cytoplasm)
   Genes: YALI0F00506g

1185. usage_prot_Q6C3E1
   prot_pool -> prot_Q6C3E1  (cytoplasm)
   Genes: YALI0F00484g

1186. usage_prot_Q6C3E2
   prot_pool -> prot_Q6C3E2  (cytoplasm)
   Genes: YALI0F00462g

1187. glycerol transport via channel (y001172_EXP_2)
   0.331543 prot_Q6C3E2 [cytoplasm] + glycerol [cytoplasm] -> glycerol [extracellular]
   Genes: YALI0F00462g
   Note: Reaction included due to orthology with S. cerevisiae gene, added by getModelFromHomology

1188. glycerol transport (y001171)
   0.0148869 prot_Q6C428 [cytoplasm] + glycerol [extracellular] + H+ [extracellular] -> glycerol [cytoplasm] + H+ [cytoplasm]
   Genes: YALI0E30283g
   Evidence: PMID 15703210, 21623372
   Note: Reaction included due to orthology and bidirectional BLAST with S. cerevisiae gene, added by getModelFromHomology

1189. glycerol transport via channel (y001172_EXP_1)
   0.142902 prot_Q6C6W7 [cytoplasm] + glycerol [cytoplasm] -> glycerol [extracellular]
   Genes: YALI0E05665g
   Note: Reaction included due to orthology with S. cerevisiae gene, added by getModelFromHomology

1190. glycerol transport, lipid particle-cytoplasm (reversible) (y003597_REV)
   glycerol [cytoplasm] -> glycerol [lipid particle]
   Note: Modeling reaction required for intercellular transport, gene unknown

1191. glycerol transport, lipid particle-cytoplasm (y003597)
   glycerol [lipid particle] -> glycerol [cytoplasm]
   Note: Modeling reaction required for intercellular transport, gene unknown

1192. glycerol transport, mm - cy (reversible) (y300079_REV)
   glycerol [cytoplasm] -> glycerol [mitochondrial membrane]
   Note: Added via addRxnsGenesMets()

1193. glycerol transport, mm - cy (y300079)
   glycerol [mitochondrial membrane] -> glycerol [cytoplasm]
   Note: Added via addRxnsGenesMets()

1194. usage_prot_Q6C3E5
   -> prot_Q6C3E5  (cytoplasm)
   Genes: YALI0F00396g

1195. leukotriene A4 hydrolase (y000703), EC 3.3.2.6
   1.00739 prot_Q6C3E5 + H2O + leukotriene A4 -> (5S,6S)-di-HETE  (cytoplasm)
   Genes: YALI0F00396g
   Evidence: PMID 11601994
   Note: Reaction included due to bidirectional BLAST with S. cerevisiae gene, added by getModelFromHomology

1196. leukotriene A4 hydrolase (reversible) (y000703_REV), EC 3.3.2.6
   3.89396 prot_Q6C3E5 + (5S,6S)-di-HETE -> H2O + leukotriene A4  (cytoplasm)
   Genes: YALI0F00396g
   Evidence: PMID 11601994
   Note: Reaction included due to bidirectional BLAST with S. cerevisiae gene, added by getModelFromHomology

1197. leukotriene A4 hydrolase (y000705), EC 3.3.2.6
   1.00739 prot_Q6C3E5 + H2O + leukotriene A4 -> Delta(6)-trans,Delta(8)-cis-leukotriene B4  (cytoplasm)
   Genes: YALI0F00396g
   Evidence: PMID 11601994
   Note: Reaction included due to bidirectional BLAST with S. cerevisiae gene, added by getModelFromHomology

1198. leukotriene A4 hydrolase (reversible) (y000705_REV), EC 3.3.2.6
   3.89396 prot_Q6C3E5 + Delta(6)-trans,Delta(8)-cis-leukotriene B4 -> H2O + leukotriene A4  (cytoplasm)
   Genes: YALI0F00396g
   Evidence: PMID 11601994
   Note: Reaction included due to bidirectional BLAST with S. cerevisiae gene, added by getModelFromHomology

1199. leukotriene A4 hydrolase (y000707), EC 3.3.2.6
   1.00739 prot_Q6C3E5 + H2O + leukotriene A4 -> leukotriene B4  (cytoplasm)
   Genes: YALI0F00396g
   Evidence: PMID 11601994
   KEGG R03057
   Note: Reaction included due to bidirectional BLAST with S. cerevisiae gene, added by getModelFromHomology

1200. leukotriene A4 hydrolase (reversible) (y000707_REV), EC 3.3.2.6
   3.89396 prot_Q6C3E5 + leukotriene B4 -> H2O + leukotriene A4  (cytoplasm)
   Genes: YALI0F00396g
   Evidence: PMID 11601994
   KEGG R03057
   Note: Reaction included due to bidirectional BLAST with S. cerevisiae gene, added by getModelFromHomology

1201. leukotriene A4 hydrolase (y000704), EC 3.3.2.6
   1.00739 prot_Q6C3E5 [cytoplasm] + H2O [nucleus] + leukotriene A4 [nucleus] -> (5S,6S)-di-HETE [nucleus]
   Genes: YALI0F00396g
   Evidence: PMID 11601994
   Note: Reaction included due to bidirectional BLAST with S. cerevisiae gene, added by getModelFromHomology

1202. leukotriene A4 hydrolase (reversible) (y000704_REV), EC 3.3.2.6
   3.89396 prot_Q6C3E5 [cytoplasm] + (5S,6S)-di-HETE [nucleus] -> H2O [nucleus] + leukotriene A4 [nucleus]
   Genes: YALI0F00396g
   Evidence: PMID 11601994
   Note: Reaction included due to bidirectional BLAST with S. cerevisiae gene, added by getModelFromHomology

1203. leukotriene A4 hydrolase (y000706), EC 3.3.2.6
   1.00739 prot_Q6C3E5 [cytoplasm] + H2O [nucleus] + leukotriene A4 [nucleus] -> Delta(6)-trans,Delta(8)-cis-leukotriene B4 [nucleus]
   Genes: YALI0F00396g
   Evidence: PMID 11601994
   Note: Reaction included due to bidirectional BLAST with S. cerevisiae gene, added by getModelFromHomology

1204. leukotriene A4 hydrolase (reversible) (y000706_REV), EC 3.3.2.6
   3.89396 prot_Q6C3E5 [cytoplasm] + Delta(6)-trans,Delta(8)-cis-leukotriene B4 [nucleus] -> H2O [nucleus] + leukotriene A4 [nucleus]
   Genes: YALI0F00396g
   Evidence: PMID 11601994
   Note: Reaction included due to bidirectional BLAST with S. cerevisiae gene, added by getModelFromHomology

1205. leukotriene A4 hydrolase (y000708), EC 3.3.2.6
   1.00739 prot_Q6C3E5 [cytoplasm] + H2O [nucleus] + leukotriene A4 [nucleus] -> leukotriene B4 [nucleus]
   Genes: YALI0F00396g
   Evidence: PMID 11601994
   KEGG R03057
   Note: Reaction included due to bidirectional BLAST with S. cerevisiae gene, added by getModelFromHomology

1206. leukotriene A4 hydrolase (reversible) (y000708_REV), EC 3.3.2.6
   3.89396 prot_Q6C3E5 [cytoplasm] + leukotriene B4 [nucleus] -> H2O [nucleus] + leukotriene A4 [nucleus]
   Genes: YALI0F00396g
   Evidence: PMID 11601994
   KEGG R03057
   Note: Reaction included due to bidirectional BLAST with S. cerevisiae gene, added by getModelFromHomology

1207. usage_prot_Q6C3F1
   prot_pool -> prot_Q6C3F1  (cytoplasm)
   Genes: YALI0F00264g

1208. pyruvate transport (y002034)
   0.848546 prot_Q6C3F1 [cytoplasm] + 0.922009 prot_Q6CD72 [cytoplasm] + H+ [cytoplasm] + pyruvate [cytoplasm] -> H+ [mitochondrion] + pyruvate [mitochondrion]
   Genes: YALI0F00264g and YALI0C03223g
   Evidence: PMID 22628558
   Note: Reaction included due to orthology with S. cerevisiae gene, added by getModelFromHomology

1209. usage_prot_Q6C3G2
   prot_pool -> prot_Q6C3G2  (cytoplasm)
   Genes: YALI0E35156g

1210. usage_prot_Q6C3H5
   prot_pool -> prot_Q6C3H5  (cytoplasm)
   Genes: YALI0E34793g

1211. usage_prot_Q6C3H7
   prot_pool -> prot_Q6C3H7  (cytoplasm)
   Genes: YALI0E34749g

1212. usage_prot_Q6C3I0
   prot_pool -> prot_Q6C3I0  (cytoplasm)
   Genes: YALI0E34672g

1213. usage_prot_Q6C3J7
   prot_pool -> prot_Q6C3J7  (cytoplasm)
   Genes: YALI0E34265g

1214. usage_prot_Q6C3K2
   prot_pool -> prot_Q6C3K2  (cytoplasm)
   Genes: YALI0E34133g

1215. usage_prot_Q6C3K7
   -> prot_Q6C3K7  (cytoplasm)
   Genes: YALI0E34037g

1216. usage_prot_Q6C3L0
   prot_pool -> prot_Q6C3L0  (cytoplasm)
   Genes: YALI0E33957g

1217. usage_prot_Q6C3L7
   prot_pool -> prot_Q6C3L7  (cytoplasm)
   Genes: YALI0E33774g

1218. usage_prot_Q6C3M8
   prot_pool -> prot_Q6C3M8  (cytoplasm)
   Genes: YALI0E33517g

1219. usage_prot_Q6C3M9
   -> prot_Q6C3M9  (cytoplasm)
   Genes: YALI0E33495g

1220. dihydroneopterin monophosphate dephosphorylase (y000348), EC 3.6.-.-
   32.591 prot_Q6C3M9 + 7,8-dihydroneopterin 3'-phosphate + H2O -> 7,8-dihydroneopterin + phosphate  (cytoplasm)
   Genes: YALI0E33495g
   KEGG R04621
   Note: Reaction included due to bidirectional BLAST with S. cerevisiae gene, added by getModelFromHomology

1221. dhnpt transport (y001738)
   7,8-dihydroneopterin [cytoplasm] -> 7,8-dihydroneopterin [mitochondrion]
   Note: Modeling reaction required for intercellular transport, gene unknown

1222. dhnpt transport (reversible) (y001738_REV)
   7,8-dihydroneopterin [mitochondrion] -> 7,8-dihydroneopterin [cytoplasm]
   Note: Modeling reaction required for intercellular transport, gene unknown

1223. usage_prot_Q6C3P7
   prot_pool -> prot_Q6C3P7  (cytoplasm)
   Genes: YALI0E33143g

1224. usage_prot_Q6C3P9
   prot_pool -> prot_Q6C3P9  (cytoplasm)
   Genes: YALI0E33099g

1225. PI 3,5-P2 phosphatase (y103216), EC 3.1.3.-
   1-phosphatidyl-1D-myo-inositol 3,5-bisphosphate [vacuolar membrane] + 0.030002 prot_Q6C3P9 [cytoplasm] + 0.029252 prot_Q6CDN0 [cytoplasm] + H2O [vacuolar membrane] -> 1-phosphatidyl-1D-myo-inositol 3-phosphate [vacuolar membrane] + phosphate [vacuolar membrane]
   Genes: YALI0E33099g and YALI0B22682g
   Evidence: PMID 22345606
   Note: Reaction included due to bidirectional BLAST with S. cerevisiae gene, collapsed lipid metabolism

1226. usage_prot_Q6C3Q2
   prot_pool -> prot_Q6C3Q2  (cytoplasm)
   Genes: YALI0E33033g

1227. usage_prot_Q6C3Q6
   prot_pool -> prot_Q6C3Q6  (cytoplasm)
   Genes: YALI0E32901g

1228. D-lactate transport (y001136_EXP_5)
   0.736373 prot_Q6C3Q6 [cytoplasm] + (R)-lactate [extracellular] + H+ [extracellular] -> (R)-lactate [cytoplasm] + H+ [cytoplasm]
   Genes: YALI0E32901g

1229. D-lactate transport (reversible) (y001136_REV_EXP_1)
   0.293664 prot_Q6CBU1 [cytoplasm] + (R)-lactate [cytoplasm] + H+ [cytoplasm] -> (R)-lactate [extracellular] + H+ [extracellular]
   Genes: YALI0C15488g

1230. D-lactate transport (y001136_EXP_1)
   0.293664 prot_Q6CBU1 [cytoplasm] + (R)-lactate [extracellular] + H+ [extracellular] -> (R)-lactate [cytoplasm] + H+ [cytoplasm]
   Genes: YALI0C15488g

1231. D-lactate transport (reversible) (y001136_REV_EXP_2)
   0.643425 prot_Q6CB72 [cytoplasm] + (R)-lactate [cytoplasm] + H+ [cytoplasm] -> (R)-lactate [extracellular] + H+ [extracellular]
   Genes: YALI0C21406g

1232. D-lactate transport (y001136_EXP_2)
   0.643425 prot_Q6CB72 [cytoplasm] + (R)-lactate [extracellular] + H+ [extracellular] -> (R)-lactate [cytoplasm] + H+ [cytoplasm]
   Genes: YALI0C21406g

1233. D-lactate transport (reversible) (y001136_REV_EXP_3)
   0.0930853 prot_Q6C8F4 [cytoplasm] + (R)-lactate [cytoplasm] + H+ [cytoplasm] -> (R)-lactate [extracellular] + H+ [extracellular]
   Genes: YALI0D20108g

1234. D-lactate transport (y001136_EXP_3)
   0.0930853 prot_Q6C8F4 [cytoplasm] + (R)-lactate [extracellular] + H+ [extracellular] -> (R)-lactate [cytoplasm] + H+ [cytoplasm]
   Genes: YALI0D20108g

1235. D-lactate transport (reversible) (y001136_REV_EXP_4)
   0.114204 prot_Q6C7X3 [cytoplasm] + (R)-lactate [cytoplasm] + H+ [cytoplasm] -> (R)-lactate [extracellular] + H+ [extracellular]
   Genes: YALI0D24607g

1236. D-lactate transport (y001136_EXP_4)
   0.114204 prot_Q6C7X3 [cytoplasm] + (R)-lactate [extracellular] + H+ [extracellular] -> (R)-lactate [cytoplasm] + H+ [cytoplasm]
   Genes: YALI0D24607g

1237. D-lactate transport (reversible) (y001136_REV_EXP_5)
   0.736373 prot_Q6C3Q6 [cytoplasm] + (R)-lactate [cytoplasm] + H+ [cytoplasm] -> (R)-lactate [extracellular] + H+ [extracellular]
   Genes: YALI0E32901g

1238. D-lactate transport (y001137)
   (R)-lactate [cytoplasm] + H+ [cytoplasm] -> (R)-lactate [mitochondrion] + H+ [mitochondrion]
   Evidence: PMID 14871487
   Note: Modeling reaction required for intercellular transport, gene unknown

1239. L-lactate transport (y001206_EXP_5)
   0.736373 prot_Q6C3Q6 [cytoplasm] + (S)-lactate [cytoplasm] -> (S)-lactate [mitochondrion]
   Genes: YALI0E32901g
   Evidence: PMID 17761666

1240. L-lactate transport (reversible) (y001206_REV_EXP_1)
   0.293664 prot_Q6CBU1 [cytoplasm] + (S)-lactate [mitochondrion] -> (S)-lactate [cytoplasm]
   Genes: YALI0C15488g
   Evidence: PMID 17761666

1241. L-lactate transport (y001206_EXP_1)
   0.293664 prot_Q6CBU1 [cytoplasm] + (S)-lactate [cytoplasm] -> (S)-lactate [mitochondrion]
   Genes: YALI0C15488g
   Evidence: PMID 17761666

1242. L-lactate transport (reversible) (y001206_REV_EXP_2)
   0.643425 prot_Q6CB72 [cytoplasm] + (S)-lactate [mitochondrion] -> (S)-lactate [cytoplasm]
   Genes: YALI0C21406g
   Evidence: PMID 17761666

1243. L-lactate transport (y001206_EXP_2)
   0.643425 prot_Q6CB72 [cytoplasm] + (S)-lactate [cytoplasm] -> (S)-lactate [mitochondrion]
   Genes: YALI0C21406g
   Evidence: PMID 17761666

1244. L-lactate transport (reversible) (y001206_REV_EXP_3)
   0.0930853 prot_Q6C8F4 [cytoplasm] + (S)-lactate [mitochondrion] -> (S)-lactate [cytoplasm]
   Genes: YALI0D20108g
   Evidence: PMID 17761666

1245. L-lactate transport (y001206_EXP_3)
   0.0930853 prot_Q6C8F4 [cytoplasm] + (S)-lactate [cytoplasm] -> (S)-lactate [mitochondrion]
   Genes: YALI0D20108g
   Evidence: PMID 17761666

1246. L-lactate transport (reversible) (y001206_REV_EXP_4)
   0.114204 prot_Q6C7X3 [cytoplasm] + (S)-lactate [mitochondrion] -> (S)-lactate [cytoplasm]
   Genes: YALI0D24607g
   Evidence: PMID 17761666